One subsystem of AGORA2 Escherichia coli PA34, a genome-scale metabolic model of Escherichia coli PA34, version 2.01: 18 reactions and 9 genes.

- L-alanyl-L-aspartate + Water ⇌ L-alanine + L-aspartate in the cytosol. Hydrolysis of L-alanyl-L-aspartate (EC 3.4.11.23), encoded by BD44_RS23460 or BD44_RS00375 or BD44_RS09710 or BD44_RS19365 or BD44_RS22990 or (BD44_RS28685 or BD44_RS28690) or BD44_RS09075 or (BD44_RS28690 or BD44_RS24630 or BD44_RS28685). MetaNetX MNXR63966.
- L-alanyl-L-glutamine + Water ⇌ L-alanine + L-glutamine in the cytosol. Hydrolysis of L-alanyl-L-glutamine (EC 3.4.11.23), encoded by BD44_RS23460 or BD44_RS00375 or BD44_RS09710 or BD44_RS19365 or BD44_RS22990 or (BD44_RS28690 or BD44_RS28685) or BD44_RS09075 or (BD44_RS28690 or BD44_RS24630 or BD44_RS28685). MetaNetX MNXR63967.
- L-alanyl-L-glutamate + Water ⇌ L-alanine + L-glutamate in the cytosol. Hydrolysis of L-alanyl-L-glutamate (EC 3.4.11.23), encoded by BD44_RS23460 or BD44_RS00375 or BD44_RS09710 or BD44_RS19365 or BD44_RS22990 or (BD44_RS28690 or BD44_RS28685) or BD44_RS09075 or (BD44_RS28685 or BD44_RS28690 or BD44_RS24630). MetaNetX MNXR46338.
- L-alanylglycine + Water ⇌ L-alanine + Glycine in the cytosol. Hydrolysis of L-alanylglycine (EC 3.4.11.23), encoded by BD44_RS23460 or BD44_RS00375 or BD44_RS09710 or BD44_RS19365 or BD44_RS22990 or (BD44_RS28685 or BD44_RS28690) or BD44_RS09075 or (BD44_RS28685 or BD44_RS28690 or BD44_RS24630). MetaNetX MNXR63968.
- L-alanyl-L-histidine + Water ⇌ L-alanine + L-histidine in the cytosol. Hydrolysis of L-alanyl-L-histidine (EC 3.4.11.23), encoded by BD44_RS23460 or BD44_RS00375 or BD44_RS09710 or BD44_RS19365 or BD44_RS22990 or (BD44_RS28690 or BD44_RS28685) or BD44_RS09075 or (BD44_RS28685 or BD44_RS24630 or BD44_RS28690). MetaNetX MNXR63969.
- L-alanyl-L-leucine + Water ⇌ L-alanine + L-leucine in the cytosol. Hydrolysis of L-alanyl-L-leucine (EC 3.4.11.23), encoded by BD44_RS23460 or BD44_RS00375 or BD44_RS09710 or BD44_RS19365 or BD44_RS22990 or (BD44_RS28685 or BD44_RS28690) or BD44_RS09075 or (BD44_RS28690 or BD44_RS24630 or BD44_RS28685). MetaNetX MNXR14387.
- L-alanyl-L-threonine + Water ⇌ L-alanine + L-threonine in the cytosol. Hydrolysis of L-alanyl-L-threonine (EC 3.4.11.23), encoded by BD44_RS23460 or BD44_RS00375 or BD44_RS09710 or BD44_RS19365 or BD44_RS22990 or (BD44_RS28685 or BD44_RS28690) or BD44_RS09075 or (BD44_RS28685 or BD44_RS24630 or BD44_RS28690). MetaNetX MNXR80879.
- Water + L-methionyl-L-alanine ⇌ L-alanine + L-methionine in the cytosol. Hydrolysis of L-methionyl-L-alanine (EC 3.4.11.23), encoded by BD44_RS23460 or BD44_RS00375 or BD44_RS09710 or BD44_RS19365 or BD44_RS22990 or (BD44_RS28690 or BD44_RS28685) or BD44_RS09075 or (BD44_RS28685 or BD44_RS24630 or BD44_RS28690). MetaNetX MNXR80876.
- Glycyl-L-methionine + Water ⇌ Glycine + L-methionine in the cytosol. Hydrolysis of Glycyl-L-methionine (EC 3.4.11.23), encoded by BD44_RS23460 or BD44_RS00375 or BD44_RS09710 or BD44_RS19365 or BD44_RS22990 or (BD44_RS28685 or BD44_RS28690) or BD44_RS09075 or (BD44_RS28690 or BD44_RS24630 or BD44_RS28685). MetaNetX MNXR63965.
- Glycyl-L-asparagine + Water ⇌ L-asparagine + Glycine in the cytosol. Hydrolysis of Glycyl-L-asparagine (EC 3.4.11.23), encoded by BD44_RS23460 or BD44_RS00375 or BD44_RS09710 or BD44_RS19365 or BD44_RS22990 or (BD44_RS28685 or BD44_RS28690) or BD44_RS09075 or (BD44_RS24630 or BD44_RS28690 or BD44_RS28685). MetaNetX MNXR63971.
- Glycyl-L-aspartate + Water ⇌ L-aspartate + Glycine in the cytosol. Hydrolysis of Glycyl-L-aspartate (EC 3.4.11.23), encoded by BD44_RS23460 or BD44_RS00375 or BD44_RS09710 or BD44_RS19365 or BD44_RS22990 or (BD44_RS28685 or BD44_RS28690) or BD44_RS09075 or (BD44_RS28690 or BD44_RS24630 or BD44_RS28685). MetaNetX MNXR63975.
- Glycyl-L-glutamine + Water ⇌ L-glutamine + Glycine in the cytosol. Hydrolysis of Glycyl-L-glutamine (EC 3.4.11.23), encoded by BD44_RS23460 or BD44_RS00375 or BD44_RS09710 or BD44_RS19365 or BD44_RS22990 or (BD44_RS28690 or BD44_RS28685) or BD44_RS09075 or (BD44_RS28685 or BD44_RS28690 or BD44_RS24630). MetaNetX MNXR63972.
- Glycyl-L-glutamate + Water ⇌ L-glutamate + Glycine in the cytosol. Hydrolysis of Glycyl-L-glutamate (EC 3.4.11.23), encoded by BD44_RS23460 or BD44_RS00375 or BD44_RS09710 or BD44_RS19365 or BD44_RS22990 or (BD44_RS28690 or BD44_RS28685) or BD44_RS09075 or (BD44_RS28685 or BD44_RS28690 or BD44_RS24630). MetaNetX MNXR63973.
- Glycylleucine + Water ⇌ Glycine + L-leucine in the cytosol. Hydrolysis of Glycylleucine (EC 3.4.11.2), encoded by BD44_RS23460 or BD44_RS00375 or BD44_RS09710 or BD44_RS19365 or BD44_RS22990 or (BD44_RS28690 or BD44_RS28685) or BD44_RS09075 or (BD44_RS28690 or BD44_RS24630 or BD44_RS28685). MetaNetX MNXR100349.
- Glycylphenylalanine + Water ⇌ Glycine + L-phenylalanine in the cytosol. Hydrolysis of Glycylphenylalanine (EC 3.4.11.2), encoded by BD44_RS23460 or BD44_RS00375 or BD44_RS09710 or BD44_RS19365 or BD44_RS22990 or (BD44_RS28685 or BD44_RS28690) or BD44_RS09075 or (BD44_RS28685 or BD44_RS24630 or BD44_RS28690). MetaNetX MNXR100357.
- Glycylproline + Water ⇌ Glycine + L-proline in the cytosol. Hydrolysis of Prolylglycine (EC 3.4.13.18), encoded by BD44_RS23460 or BD44_RS00375 or BD44_RS09710 or BD44_RS19365 or BD44_RS22990 or (BD44_RS28685 or BD44_RS28690) or BD44_RS09075 or (BD44_RS28685 or BD44_RS28690 or BD44_RS24630). MetaNetX MNXR100360.
- Glycyl-L-tyrosine + Water ⇌ Glycine + L-tyrosine in the cytosol. Hydrolysis of Glycyl-L-tyrosine (EC 3.4.11.23), encoded by BD44_RS23460 or BD44_RS00375 or BD44_RS09710 or BD44_RS19365 or BD44_RS22990 or (BD44_RS28685 or BD44_RS28690) or BD44_RS09075 or (BD44_RS24630 or BD44_RS28690 or BD44_RS28685). MetaNetX MNXR29607.
- Gly-Cys + Water → L-cysteine + Glycine in the cytosol. Gly-Cys aminopeptidase, encoded by BD44_RS23460 or BD44_RS00375 or BD44_RS09710 or BD44_RS19365 or BD44_RS22990 or (BD44_RS28690 or BD44_RS28685) or BD44_RS09075 or (BD44_RS24630 or BD44_RS28690 or BD44_RS28685). MetaNetX MNXR29604.

Genes: BD44_RS23460, BD44_RS00375, BD44_RS09710, BD44_RS19365, BD44_RS22990, BD44_RS28685, BD44_RS28690, BD44_RS09075, BD44_RS24630

Subsystem: Peptide metabolism